Pathway: Streptomycin biosynthesis - Geobacillus thermoleovorans CCB_US3_UF5
KEGG pathway gte00521
Organism: Geobacillus thermoleovorans CCB_US3_UF5 (Prokaryotes > Bacteria > Bacilli > Geobacillus)
Derived from the reference map by orthology, which does not show that the pathway is active here.
Only part of this genome's gene assignments is listed here.
Class: Metabolism > Biosynthesis of other secondary metabolites

Streptomycin is an aminocyclitol-aminoglycoside antibiotic produced by Streptomyces griseus. Streptomycin consists of aminocyclitol (streptidine), 6-deoxyhexose (streptose), and N-methyl-L-glucosamine moieties, which are formed by independent biosynthetic pathways. All of the moieties are derived from D-glucose. The streptidine moiety is synthesized via myo-inositol, which is then oxidized at C-1 and transaminated to give scyllo-inosamine. After phosphorylation, the compound is transamidinated by arginine. The same procedure is repeated at the C-3 position. The streptose moiety is made from D-glucose via a dTDP-glucose pathway. The exact biosynthetic route for the N-methyl-L-glucosamine moiety is unknown, though the biosynthetic gene cluster have been proposed.

Reactions
  D-Glucose 1-phosphate <=> D-Glucose 6-phosphate (R08639, EC 5.4.2.2). Catalysed by phosphoglucomutase: GTCCBUS3UF5_6280; phosphomannomutase / phosphoglucomutase: GTCCBUS3UF5_4640.
  D-Glucose => D-Glucose 6-phosphate. ATP + D-Glucose <=> ADP + D-Glucose 6-phosphate (R00299, EC 2.7.1.2). Catalysed by glucokinase: GTCCBUS3UF5_27560.
